# Peptidoglycan biosynthesis - Azospirillum sp. TSH58
KEGG pathway azt00550
Organism: Azospirillum sp. TSH58 (Prokaryotes > Bacteria > Alphaproteobacteria > Azospirillum)
The steps and any description are KEGG's general ones. This genome's genes are matched to them by orthology.
Only part of this genome's gene assignments is listed here.
Class: Metabolism > Glycan biosynthesis and metabolism

[Reactions]
  UDP-N-acetyl-alpha-D-glucosamine => UDP-N-acetyl-3-(1-carboxyvinyl)-D-glucosamine. Phosphoenolpyruvate + UDP-N-acetyl-alpha-D-glucosamine <=> UDP-N-acetyl-3-(1-carboxyvinyl)-D-glucosamine + Orthophosphate (R00660, EC 2.5.1.7). Catalysed by UDP-N-acetylglucosamine 1-carboxyvinyltransferase: murA (TSH58p_16380).
  UDP-N-acetyl-3-(1-carboxyvinyl)-D-glucosamine => UDP-N-acetylmuramate. UDP-N-acetylmuramate + NAD+ <=> UDP-N-acetyl-3-(1-carboxyvinyl)-D-glucosamine + NADH + H+ (R03191, EC 1.3.1.98). Catalysed by UDP-N-acetylmuramate dehydrogenase: TSH58p_14310.
  UDP-N-acetylmuramate => UDP-N-acetylmuramoyl-L-alanine. ATP + UDP-N-acetylmuramate + L-Alanine <=> ADP + Orthophosphate + UDP-N-acetylmuramoyl-L-alanine (R03193, EC 6.3.2.8). Catalysed by UDP-N-acetylmuramate--alanine ligase: TSH58p_14315.
  UDP-N-acetylmuramoyl-L-alanine => UDP-N-acetylmuramoyl-L-alanyl-D-glutamate. ATP + UDP-N-acetylmuramoyl-L-alanine + D-Glutamate <=> ADP + Orthophosphate + UDP-N-acetylmuramoyl-L-alanyl-D-glutamate (R02783, EC 6.3.2.9). Catalysed by UDP-N-acetylmuramoylalanine--D-glutamate ligase: TSH58p_14335.
  UDP-N-acetylmuramoyl-L-alanyl-gamma-D-glutamyl-L-lysine + D-Alanyl-D-alanine => UDPMurNAc(oyl-L-Ala-D-gamma-Glu-L-Lys-D-Ala-D-Ala). ATP + UDP-N-acetylmuramoyl-L-alanyl-gamma-D-glutamyl-L-lysine + D-Alanyl-D-alanine <=> ADP + Orthophosphate + UDPMurNAc(oyl-L-Ala-D-gamma-Glu-L-Lys-D-Ala-D-Ala) (R04573, EC 6.3.2.10). Catalysed by UDP-N-acetylmuramoyl-tripeptide--D-alanyl-D-alanine ligase: TSH58p_14345.
  UDPMurNAc(oyl-L-Ala-D-gamma-Glu-L-Lys-D-Ala-D-Ala) + di-trans,poly-cis-Undecaprenyl phosphate => MurAc(oyl-L-Ala-D-gamma-Glu-L-Lys-D-Ala-D-Ala)-diphospho-undecaprenol. UDPMurNAc(oyl-L-Ala-D-gamma-Glu-L-Lys-D-Ala-D-Ala) + di-trans,poly-cis-Undecaprenyl phosphate <=> UMP + MurAc(oyl-L-Ala-D-gamma-Glu-L-Lys-D-Ala-D-Ala)-diphospho-undecaprenol (R05629, EC 2.7.8.13). Catalysed by phospho-N-acetylmuramoyl-pentapeptide-transferase: TSH58p_14340.
  MurAc(oyl-L-Ala-D-gamma-Glu-L-Lys-D-Ala-D-Ala)-diphospho-undecaprenol => Undecaprenyl-diphospho-N-acetylmuramoyl-(N-acetylglucosamine)-L-alanyl-gamma-D-glutamyl-L-lysyl-D-alanyl-D-alanine. MurAc(oyl-L-Ala-D-gamma-Glu-L-Lys-D-Ala-D-Ala)-diphospho-undecaprenol + UDP-N-acetyl-alpha-D-glucosamine <=> Undecaprenyl-diphospho-N-acetylmuramoyl-(N-acetylglucosamine)-L-alanyl-gamma-D-glutamyl-L-lysyl-D-alanyl-D-alanine + UDP (R05662, EC 2.4.1.227). Catalysed by UDP-N-acetylglucosamine--N-acetylmuramyl-(pentapeptide) pyrophosphoryl-undecaprenol N-acetylglucosamine transferase: murG (TSH58p_14325).
  UDP-N-acetylmuramoyl-L-alanyl-D-glutamate => UDP-N-acetylmuramoyl-L-alanyl-gamma-D-glutamyl-meso-2,6-diaminopimelate. ATP + UDP-N-acetylmuramoyl-L-alanyl-D-glutamate + meso-2,6-Diaminoheptanedioate <=> ADP + Orthophosphate + UDP-N-acetylmuramoyl-L-alanyl-gamma-D-glutamyl-meso-2,6-diaminopimelate (R02788, EC 6.3.2.13). Catalysed by UDP-N-acetylmuramoyl-L-alanyl-D-glutamate--2,6-diaminopimelate ligase: TSH58p_14350.
  UDP-N-acetylmuramoyl-L-alanyl-gamma-D-glutamyl-meso-2,6-diaminopimelate + D-Alanyl-D-alanine => UDP-N-acetylmuramoyl-L-alanyl-D-glutamyl-6-carboxy-L-lysyl-D-alanyl-D-alanine. ATP + UDP-N-acetylmuramoyl-L-alanyl-gamma-D-glutamyl-meso-2,6-diaminopimelate + D-Alanyl-D-alanine <=> ADP + Orthophosphate + UDP-N-acetylmuramoyl-L-alanyl-D-glutamyl-6-carboxy-L-lysyl-D-alanyl-D-alanine (R04617, EC 6.3.2.10). Catalysed by UDP-N-acetylmuramoyl-tripeptide--D-alanyl-D-alanine ligase: TSH58p_14345.
  UDP-N-acetylmuramoyl-L-alanyl-D-glutamyl-6-carboxy-L-lysyl-D-alanyl-D-alanine + di-trans,poly-cis-Undecaprenyl phosphate => Undecaprenyl-diphospho-N-acetylmuramoyl-L-alanyl-D-glutamyl-meso-2,6-diaminopimeloyl-D-alanyl-D-alanine. UDP-N-acetylmuramoyl-L-alanyl-D-glutamyl-6-carboxy-L-lysyl-D-alanyl-D-alanine + di-trans,poly-cis-Undecaprenyl phosphate <=> UMP + Undecaprenyl-diphospho-N-acetylmuramoyl-L-alanyl-D-glutamyl-meso-2,6-diaminopimeloyl-D-alanyl-D-alanine (R05630, EC 2.7.8.13). Catalysed by phospho-N-acetylmuramoyl-pentapeptide-transferase: TSH58p_14340.
  Undecaprenyl-diphospho-N-acetylmuramoyl-L-alanyl-D-glutamyl-meso-2,6-diaminopimeloyl-D-alanyl-D-alanine => Undecaprenyl-diphospho-N-acetylmuramoyl-(N-acetylglucosamine)-L-alanyl-D-glutamyl-meso-2,6-diaminopimeloyl-D-alanyl-D-alanine. Undecaprenyl-diphospho-N-acetylmuramoyl-L-alanyl-D-glutamyl-meso-2,6-diaminopimeloyl-D-alanyl-D-alanine + UDP-N-acetyl-alpha-D-glucosamine <=> Undecaprenyl-diphospho-N-acetylmuramoyl-(N-acetylglucosamine)-L-alanyl-D-glutamyl-meso-2,6-diaminopimeloyl-D-alanyl-D-alanine + UDP (R05032, EC 2.4.1.227). Catalysed by UDP-N-acetylglucosamine--N-acetylmuramyl-(pentapeptide) pyrophosphoryl-undecaprenol N-acetylglucosamine transferase: murG.
  UDP-N-acetyl-3-(1-carboxyvinyl)-D-glucosamine => UDP-N-acetylmuramate. UDP-N-acetylmuramate + NADP+ <=> UDP-N-acetyl-3-(1-carboxyvinyl)-D-glucosamine + NADPH + H+ (R03192, EC 1.3.1.98). Catalysed by UDP-N-acetylmuramate dehydrogenase: TSH58p_14310.
  D-Alanine <=> D-Alanyl-D-alanine. ATP + 2 D-Alanine <=> ADP + Orthophosphate + D-Alanyl-D-alanine (R01150, EC 6.3.2.4). Catalysed by D-alanine-D-alanine ligase: TSH58p_14300.
  trans,trans-Farnesyl diphosphate => di-trans,poly-cis-Undecaprenyl diphosphate. trans,trans-Farnesyl diphosphate + 8 Isopentenyl diphosphate <=> di-trans,poly-cis-Undecaprenyl diphosphate + 8 Diphosphate (R06447, EC 2.5.1.31). Catalysed by undecaprenyl diphosphate synthase: TSH58p_05750.
  di-trans,poly-cis-Undecaprenyl diphosphate => di-trans,poly-cis-Undecaprenyl phosphate. di-trans,poly-cis-Undecaprenyl diphosphate + H2O <=> di-trans,poly-cis-Undecaprenyl phosphate + Orthophosphate (R05627, EC 3.6.1.27). Catalysed by undecaprenyl-diphosphatase: TSH58p_25835; undecaprenyl-diphosphatase: TSH58p_26060.

[Other genes on the map]
  TSH58p_14355: penicillin-binding protein [K03587; EC 3.4.16.4]
  ftsW (TSH58p_14330): peptidoglycan glycosyltransferase [K03588; EC 2.4.99.28]
  TSH58p_09395: monofunctional biosynthetic peptidoglycan transglycosylase [K03814; EC 2.4.99.28]
  TSH58p_21075: glycosyl transferase [K03814; EC 2.4.99.28]
  TSH58p_09175: penicillin-binding protein [K05366; EC 2.4.99.28, 3.4.16.4]
  TSH58p_10280: carboxypeptidase [K05366; EC 2.4.99.28, 3.4.16.4]
  TSH58p_14820: penicillin-binding protein [K05366; EC 2.4.99.28, 3.4.16.4]
  mrdA (TSH58p_06480): penicillin-binding protein 2 [K05515; EC 3.4.16.4]
  TSH58p_04515: D-alanyl-D-alanine carboxypeptidase [K07258; EC 3.4.16.4]
  TSH58p_26495: D-alanyl-D-alanine carboxypeptidase [K07259; EC 3.4.16.4, 3.4.21.-]
